One subsystem of . (ModelSEED/MicrobiomeNotebooks), a genome-scale metabolic model of Anaerotruncus colihominis DSM 17241: 13 reactions and 29 genes.
The model file names no subsystems; reactions are grouped by the subsystem or pathway that their identifiers have in BiGG, VMH, KEGG or MetaCyc, so a group may be only a fragment of its pathway.

1. D-gluconate hydro-lyase (2-dehydro-3-deoxy-D-gluconate-forming), EC 4.2.1.140, 4.2.1.39
   GLCN -> H2O + 2-keto-3-deoxygluconate  (cytosol)
   Genes: NOEGFN_02285

2. ATP:2-dehydro-3-deoxy-D-gluconate 6-phosphotransferase, EC 2.7.1.178, 2.7.1.45
   ATP + 2-keto-3-deoxygluconate -> ADP + H+ + 2-Keto-3-deoxy-6-phosphogluconate  (cytosol)
   Genes: NOEGFN_00325

3. 2-dehydro-3-deoxy-D-gluconate-6-phosphate D-glyceraldehyde-3-phosphate-lyase, EC 4.1.2.-, 4.1.2.14
   2-Keto-3-deoxy-6-phosphogluconate -> Pyruvate + Glyceraldehyde3-phosphate  (cytosol)
   Genes: NOEGFN_00330 or NOEGFN_10090 or NOEGFN_13395

4. 2-dehydro-3-deoxy-D-gluconate D-glyceraldehyde-lyase (pyruvate-forming), EC 4.1.2.-, 4.1.2.51
   2-keto-3-deoxygluconate <-> Pyruvate + D-Glyceraldehyde  (cytosol)
   Genes: NOEGFN_00330 or NOEGFN_10090 or NOEGFN_13395

5. 2-deoxy-D-ribose-5-phosphate acetaldehyde-lyase (D-glyceraldehyde-3-phosphate-forming), EC 4.1.2.4
   deoxyribose-5-phosphate <-> Acetaldehyde + Glyceraldehyde3-phosphate  (cytosol)
   Genes: NOEGFN_01065 or NOEGFN_02725 or NOEGFN_14395

6. Sedoheptulose-7-phosphate:D-glyceraldehyde-3-phosphate glycolaldehyde transferase, EC 2.2.1.1
   Glyceraldehyde3-phosphate + Sedoheptulose7-phosphate <-> ribose-5-phosphate + D-Xylulose5-phosphate  (cytosol)
   Genes: NOEGFN_01050 or NOEGFN_01055 or NOEGFN_01715 or NOEGFN_05765 or NOEGFN_07560 or NOEGFN_07565 or NOEGFN_01050 or NOEGFN_01710 or NOEGFN_05770 or NOEGFN_07565 or NOEGFN_11970 or NOEGFN_01055 or NOEGFN_01715 or NOEGFN_05765 or NOEGFN_07560 or NOEGFN_11975

7. D-ribose-5-phosphate aldose-ketose-isomerase, EC 5.3.1.6
   ribose-5-phosphate <-> D-Ribulose5-phosphate  (cytosol)
   Genes: NOEGFN_15995 or NOEGFN_16245

8. D-Ribulose-5-phosphate 3-epimerase, EC 5.1.3.1
   D-Ribulose5-phosphate <-> D-Xylulose5-phosphate  (cytosol)
   Genes: NOEGFN_03105

9. ATP:D-ribose-5-phosphate diphosphotransferase, EC 2.7.6.1
   ATP + ribose-5-phosphate <-> AMP + H+ + PRPP  (cytosol)
   Genes: NOEGFN_07820 or NOEGFN_15960

10. D-Ribose 1,5-phosphomutase, EC 5.4.2.2, 5.4.2.7
   Ribose 1-phosphate <-> ribose-5-phosphate  (cytosol)
   Genes: NOEGFN_00160

11. ATP:D-ribose 5-phosphotransferase, EC 2.7.1.15
   ATP + D-Ribose -> ADP + H+ + ribose-5-phosphate  (cytosol)
   Genes: NOEGFN_06505 or NOEGFN_09300 or NOEGFN_09790 or NOEGFN_11440 or NOEGFN_16625

12. 2-Deoxy-D-ribose 1-phosphate 1,5-phosphomutase, EC 5.4.2.7
   deoxyribose-1-phosphate <-> deoxyribose-5-phosphate  (cytosol)
   Genes: NOEGFN_00160

13. Deoxyribokinase, EC 2.7.1.15
   ADP + H+ + deoxyribose-5-phosphate <-> ATP + Thyminose  (cytosol)
   Genes: NOEGFN_06505 or NOEGFN_09300 or NOEGFN_09790 or NOEGFN_11440 or NOEGFN_16625

Genes: NOEGFN_02285, NOEGFN_00330, NOEGFN_10090, NOEGFN_13395, NOEGFN_15995, NOEGFN_16245, NOEGFN_06505, NOEGFN_09300, NOEGFN_09790, NOEGFN_11440, NOEGFN_16625, NOEGFN_00325, NOEGFN_03105, NOEGFN_00160, NOEGFN_01065, NOEGFN_02725, NOEGFN_14395, NOEGFN_07820, NOEGFN_15960, NOEGFN_01050, NOEGFN_01055, NOEGFN_01715, NOEGFN_05765, NOEGFN_07560, NOEGFN_07565, NOEGFN_01710, NOEGFN_05770, NOEGFN_11970, NOEGFN_11975

Subsystem: Pentose phosphate pathway